Valine, leucine and isoleucine biosynthesis in Capnocytophaga canimorsus
Subsystem of 28188.26 (emmamglass/Bacterial_Pathogens_GENRE_Database), a genome-scale metabolic model of Capnocytophaga canimorsus. It holds 9 reactions and 5 genes.
The model file names no subsystems; reactions are grouped by the subsystem or pathway that their identifiers have in BiGG, VMH, KEGG or MetaCyc, so a group may be only a fragment of its pathway.
The model names genes by KEGG entries, such as capq:CGC52_01305. These are probably homologs, not this organism's own genes.

1. (R)-2,3-Dihydroxy-3-methylbutanoate:NADP+ oxidoreductase (rxn31783_c), EC 1.1.1.86
   NADP + 2,3-Dihydroxy-isovalerate <=> NADPH + H+ + 2-Oxo-3-hydroxyisovalerate  (cytosol)
   Genes: capq:CGC52_01305

2. (S)-2-Acetolactate methylmutase (rxn32500_c), EC 1.1.1.86, 5.4.99.3
   (2S)-2-hydroxy-2-methyl-3-oxobutanoate <=> 2-Oxo-3-hydroxyisovalerate  (cytosol)
   Genes: capq:CGC52_01305

3. (R)-2,3-Dihydroxy-3-methylpentanoate:NADP+ oxidoreductase (rxn31982_c), EC 1.1.1.86
   2,3-Dihydroxy-3-methylvalerate + NADP <=> NADPH + H+ + (R)-3-Hydroxy-3-methyl-2-oxopentanoate  (cytosol)
   Genes: capq:CGC52_01305

4. (S)-2-Aceto-2-hydroxybutanoate:NADP+ oxidoreductase (isomerizing) (rxn32798_c), EC 1.1.1.86, 5.4.99.3
   2-Aceto-2-hydroxybutanoate <=> (R)-3-Hydroxy-3-methyl-2-oxopentanoate  (cytosol)
   Genes: capq:CGC52_01305

5. Acetolactate Synthase (rxn27667_c), EC 2.2.1.6
   Pyruvate + H+ + 2-Oxobutyrate <=> CO2 + 2-Aceto-2-hydroxybutanoate  (cytosol)
   Genes: ccm:Ccan_06020 or rub:GBA63_11955 or ccm:Ccan_06010

6. (S)-2-acetolactate pyruvate-lyase (carboxylating) (rxn30334_c), EC 2.2.1.6, 4.1.3.18
   2 Pyruvate + H+ => CO2 + (2S)-2-hydroxy-2-methyl-3-oxobutanoate  (cytosol)
   Genes: ccm:Ccan_06020 or rub:GBA63_11955 or ccm:Ccan_06010

7. (R)-2,3-Dihydroxy-3-methylbutanoate:NADP+ oxidoreductase (isomerizing) (rxn35351_c), EC 1.1.1.86
   (2S)-2-hydroxy-2-methyl-3-oxobutanoate + NADPH + H+ <=> (2R)-2,3-dihydroxy-3-methylbutanoate + NADP  (cytosol)
   Genes: capq:CGC52_01305

8. (R)-2,3-Dihydroxy-3-methylbutanoate hydro-lyase (rxn35527_c), EC 4.2.1.9
   (2R)-2,3-dihydroxy-3-methylbutanoate => H2O + 3-Methyl-2-oxobutanoate  (cytosol)
   Genes: ccm:Ccan_06030

9. Dihydroxy-Acid Dehydratase (rxn27818_c), EC 4.2.1.9
   2,3-Dihydroxy-3-methylvalerate => H2O + 3MOP  (cytosol)
   Genes: ccm:Ccan_06030

Genes: capq:CGC52_01305, ccm:Ccan_06020, rub:GBA63_11955, ccm:Ccan_06010, ccm:Ccan_06030